KBase model GCF_000746645.1: Pyruvate metabolism
Organism: Acinetobacter baumannii
11 reactions and 10 genes.
The model file names no subsystems; reactions are grouped by the subsystem or pathway that their identifiers have in BiGG, VMH, KEGG or MetaCyc, so a group may be only a fragment of its pathway.

1. (S)-Lactate:ferricytochrome-c 2-oxidoreductase, EC 1.1.2.3
   2 Cytochrome c3+ + L-Lactate ⇌ Pyruvate + 2 H+ + 2 Cytochrome c2+  (cytosol)
   Genes: IX87_RS14645

2. (R)-Lactate:ferricytochrome-c 2-oxidoreductase, EC 1.1.2.4
   2 Cytochrome c3+ + D-Lactate ⇌ Pyruvate + 2 H+ + 2 Cytochrome c2+  (cytosol)
   Genes: IX87_RS14650

3. ATP:pyruvate,water phosphotransferase, EC 2.7.9.2
   H2O + ATP + Pyruvate → Phosphate + AMP + Phosphoenolpyruvate + 3 H+  (cytosol)
   Genes: IX87_RS06640

4. phosphate:oxaloacetate carboxy-lyase (adding phosphate;phosphoenolpyruvate-forming), EC 4.1.1.31
   Phosphate + Oxaloacetate + H+ ⇌ H2O + CO2 + Phosphoenolpyruvate  (cytosol)
   Genes: IX87_RS13990

5. (R)-Lactate:NAD+ oxidoreductase, EC 1.1.1.28
   NAD + D-Lactate ⇌ NADH + Pyruvate + H+  (cytosol)
   Genes: IX87_RS14650

6. (R)-S-Lactoylglutathione hydrolase, EC 3.1.2.6
   H2O + (R)-S-Lactoylglutathione → GSH + H+ + D-Lactate  (cytosol)
   Genes: IX87_RS06775

7. (R)-S-Lactoylglutathione methylglyoxal-lyase (isomerizing), EC 4.4.1.5
   (R)-S-Lactoylglutathione ⇌ GSH + 2-Oxopropanal  (cytosol)
   Genes: IX87_RS08575

8. acetyl-CoA:glyoxylate C-acetyltransferase (thioester-hydrolysing, carboxymethyl-forming), EC 2.3.3.9, 4.1.3.2
   H2O + Acetyl-CoA + Glyoxalate → CoA + H+ + L-Malate  (cytosol)
   Genes: IX87_RS18475

9. (S)-Malate:(acceptor) oxidoreductase, EC 1.1.5.4
   FAD + H+ + L-Malate ⇌ Oxaloacetate + FADH2  (cytosol)
   Genes: IX87_RS00865

10. (S)-malate:NAD+ oxidoreductase (decarboxylating), EC 1.1.1.38, 1.1.1.39
   NAD + L-Malate → NADH + CO2 + Pyruvate  (cytosol)
   Genes: IX87_RS14975

11. (S)-Malate:NADP+ oxidoreductase(oxaloacetate-decarboxylating), EC 1.1.1.40
   NADP + L-Malate → NADPH + CO2 + Pyruvate  (cytosol)
   Genes: IX87_RS07865